NT5013 (franciscozorrilla/melanie_screen_GEMs): Carbohydrates and related molecules
Organism: an organism or community that the file does not name
4 reactions and 2 genes.
The model file names no subsystems; reactions are grouped by the subsystem or pathway that their identifiers have in BiGG, VMH, KEGG or MetaCyc, so a group may be only a fragment of its pathway.

reaction | equation | compartment | EC | gene rule | PMID
AAMYL_1: Alpha amylase | Starch → Dextrin | extracellular space | 3.2.1.1 | NZ_CABKNR010000011_1_284 | -
INSCR: Inositol catabolic reactions  lumped | ATP + 2-Inosose → ADP + Dihydroxyacetone phosphate + 2 H+ + Malonate semialdehyde | cytosol | - | NZ_CABKNR010000011_1_1080 | -
MCA: Methyl cis aconitase | 2-Methylcitrate ⇌ Methylisocitrate | cytosol | - | - | -
S6PG: Salicin 6 phosphate glucohydrolase | H2O + Salicin 6-phosphate → D-Glucose 6-phosphate + 2 Hydroxymethyl phenol | cytosol | 3.2.1.86 | - | -

Genes: NZ_CABKNR010000011_1_284, NZ_CABKNR010000011_1_1080